One subsystem of ecModel_batch (SysBioChalmers/EnzymeConstrained_humanModels), a genome-scale metabolic model of Homo sapiens: 120 reactions and 21 genes.

- folate + H+ + NADPH -> pmet_HMR_4656 in the mitochondria. (arm), encoded by DHFR2 or DHFR.
- 5.4466e-06 prot_Q86XF0 [extracellular] + pmet_HMR_4656 [mitochondria] -> dihydrofolate [mitochondria] + NADP+ [mitochondria]. (No1), encoded by DHFR2.
- dihydrofolate + H+ + NADPH -> pmet_HMR_4335 in the mitochondria. (arm), encoded by DHFR2 or DHFR.
- 5.4466e-06 prot_Q86XF0 [extracellular] + pmet_HMR_4335 [mitochondria] -> NADP+ [mitochondria] + THF [mitochondria]. (No1), encoded by DHFR2.
- glycine + NAD+ + THF -> pmet_HMR_3923 in the mitochondria. (arm), encoded by DLD or GCSH or AMT or GLDC.
- 4.8393e-07 prot_P09622 [extracellular] + pmet_HMR_3923 [mitochondria] -> 5,10-methylene-THF [mitochondria] + CO2 [mitochondria] + H+ [mitochondria] + NADH [mitochondria] + NH3 [mitochondria]. (No1), encoded by DLD.
- 5,10-methylene-THF + NAD+ -> pmet_HMR_4440_REV in the mitochondria. (reversible) (arm), encoded by MTHFD2 or PRPF31 or MTHFD2L.
- 2.073e-06 prot_P13995 [extracellular] + pmet_HMR_4440_REV [mitochondria] -> 5,10-methenyl-THF [mitochondria] + NADH [mitochondria]. (reversible) (No1), encoded by MTHFD2.
- 5,10-methenyl-THF + NADH -> pmet_HMR_4440 in the mitochondria. (arm), encoded by MTHFD2 or PRPF31 or MTHFD2L.
- 2.073e-06 prot_P13995 [extracellular] + pmet_HMR_4440 [mitochondria] -> 5,10-methylene-THF [mitochondria] + NAD+ [mitochondria]. (No1), encoded by MTHFD2.
- 5,10-methylene-THF [mitochondria] + NADP+ [mitochondria] + 2.073e-06 prot_P13995 [extracellular] -> 5,10-methenyl-THF [mitochondria] + NADPH [mitochondria]. (reversible) (No1), encoded by MTHFD2.
- 5,10-methenyl-THF [mitochondria] + NADPH [mitochondria] + 2.073e-06 prot_P13995 [extracellular] -> 5,10-methylene-THF [mitochondria] + NADP+ [mitochondria]. (No1), encoded by MTHFD2.
- 5,10-methenyl-THF [mitochondria] + H2O [mitochondria] + 1.3291e-05 prot_P48728 [extracellular] -> 5-formyl-THF [mitochondria] + H+ [mitochondria]. (No1), encoded by AMT.
- 5-formyl-THF [mitochondria] + ATP [mitochondria] + H+ [mitochondria] + 0.00027778 prot_P49914 [extracellular] -> 5,10-methenyl-THF [mitochondria] + ADP [mitochondria] + Pi [mitochondria]. (No1), encoded by MTHFS.
- 5,10-methenyl-THF + H2O -> pmet_HMR_4505_REV in the mitochondria. (reversible) (arm), encoded by MTHFD2 or MTHFD1L or MTHFD2L.
- 2.073e-06 prot_P13995 [extracellular] + pmet_HMR_4505_REV [mitochondria] -> 10-formyl-THF [mitochondria] + H+ [mitochondria]. (reversible) (No1), encoded by MTHFD2.
- 10-formyl-THF + H+ -> pmet_HMR_4505 in the mitochondria. (arm), encoded by MTHFD2 or MTHFD1L or MTHFD2L.
- 2.073e-06 prot_P13995 [extracellular] + pmet_HMR_4505 [mitochondria] -> 5,10-methenyl-THF [mitochondria] + H2O [mitochondria]. (No1), encoded by MTHFD2.
- 1.7361e-05 prot_Q6UB35 [extracellular] + pmet_HMR_4505 [mitochondria] -> 5,10-methenyl-THF [mitochondria] + H2O [mitochondria]. (No2), encoded by MTHFD1L.
- 2.073e-06 prot_Q9H903 [extracellular] + pmet_HMR_4505 [mitochondria] -> 5,10-methenyl-THF [mitochondria] + H2O [mitochondria]. (No3), encoded by MTHFD2L.
- 10-formyl-THF [mitochondria] + 4 ATP [mitochondria] + 4 glutamate [mitochondria] + 0.00023742 prot_Q05932 [extracellular] -> 10-formyl-THF-glu(5) [mitochondria] + 4 ADP [mitochondria] + 4 Pi [mitochondria]. (No1), encoded by FPGS.
- 10-formyl-THF-glu(5) [mitochondria] + ATP [mitochondria] + glutamate [mitochondria] + 0.00023742 prot_Q05932 [extracellular] -> 10-formyl-THF-glu(6) [mitochondria] + ADP [mitochondria] + Pi [mitochondria]. (No1), encoded by FPGS.
- 10-formyl-THF-glu(6) [mitochondria] + ATP [mitochondria] + glutamate [mitochondria] + 0.00023742 prot_Q05932 [extracellular] -> 10-formyl-THF-glu(7) [mitochondria] + ADP [mitochondria] + Pi [mitochondria]. (No1), encoded by FPGS.
- 1.7361e-05 prot_Q6UB35 [extracellular] + pmet_HMR_4505_REV [mitochondria] -> 10-formyl-THF [mitochondria] + H+ [mitochondria]. (reversible) (No2), encoded by MTHFD1L.
- 2.073e-06 prot_Q9H903 [extracellular] + pmet_HMR_4505_REV [mitochondria] -> 10-formyl-THF [mitochondria] + H+ [mitochondria]. (reversible) (No3), encoded by MTHFD2L.
- pmet_HMR_4440 [mitochondria] + 2.073e-06 prot_Q8WWY3 [extracellular] -> 5,10-methylene-THF [mitochondria] + NAD+ [mitochondria]. (No2), encoded by PRPF31.
- 2.073e-06 prot_Q9H903 [extracellular] + pmet_HMR_4440 [mitochondria] -> 5,10-methylene-THF [mitochondria] + NAD+ [mitochondria]. (No3), encoded by MTHFD2L.
- 2.073e-06 prot_Q8WWY3 [extracellular] + pmet_HMR_4440_REV [mitochondria] -> 5,10-methenyl-THF [mitochondria] + NADH [mitochondria]. (reversible) (No2), encoded by PRPF31.
- 2.073e-06 prot_Q9H903 [extracellular] + pmet_HMR_4440_REV [mitochondria] -> 5,10-methenyl-THF [mitochondria] + NADH [mitochondria]. (reversible) (No3), encoded by MTHFD2L.
- 4.8393e-07 prot_P23434 [extracellular] + pmet_HMR_3923 [mitochondria] -> 5,10-methylene-THF [mitochondria] + CO2 [mitochondria] + H+ [mitochondria] + NADH [mitochondria] + NH3 [mitochondria]. (No2), encoded by GCSH.
- 1.3291e-05 prot_P48728 [extracellular] + pmet_HMR_3923 [mitochondria] -> 5,10-methylene-THF [mitochondria] + CO2 [mitochondria] + H+ [mitochondria] + NADH [mitochondria] + NH3 [mitochondria]. (No3), encoded by AMT.
- 4.5687e-05 prot_P23378 [extracellular] + pmet_HMR_3923 [mitochondria] -> 5,10-methylene-THF [mitochondria] + CO2 [mitochondria] + H+ [mitochondria] + NADH [mitochondria] + NH3 [mitochondria]. (No4), encoded by GLDC.
- ATP + formate + THF -> pmet_HMR_4340 in the mitochondria. (arm), encoded by MTHFD2 or MTHFD1L or MTHFD2L.
- pmet_HMR_4340 [mitochondria] + 2.073e-06 prot_P13995 [extracellular] -> 10-formyl-THF [mitochondria] + ADP [mitochondria] + Pi [mitochondria]. (No1), encoded by MTHFD2.
- pmet_HMR_4340 [mitochondria] + 4.5687e-05 prot_Q6UB35 [extracellular] -> 10-formyl-THF [mitochondria] + ADP [mitochondria] + Pi [mitochondria]. (No2), encoded by MTHFD1L.
- pmet_HMR_4340 [mitochondria] + 2.073e-06 prot_Q9H903 [extracellular] -> 10-formyl-THF [mitochondria] + ADP [mitochondria] + Pi [mitochondria]. (No3), encoded by MTHFD2L.
- 4 ATP [mitochondria] + 4 glutamate [mitochondria] + THF [mitochondria] + 0.00023742 prot_Q05932 [extracellular] -> 4 ADP [mitochondria] + pentaglutamyl-folate(THF) [mitochondria] + 4 Pi [mitochondria]. (No1), encoded by FPGS.
- ATP [mitochondria] + glutamate [mitochondria] + pentaglutamyl-folate(THF) [mitochondria] + 0.00023742 prot_Q05932 [extracellular] -> ADP [mitochondria] + hexaglutamyl-folate(THF) [mitochondria] + Pi [mitochondria]. (No1), encoded by FPGS.
- ATP [mitochondria] + glutamate [mitochondria] + hexaglutamyl-folate(THF) [mitochondria] + 0.00023742 prot_Q05932 [extracellular] -> ADP [mitochondria] + heptaglutamyl-folate(THF) [mitochondria] + Pi [mitochondria]. (No1), encoded by FPGS.
- NADP+ + THF -> pmet_HMR_4335_REV in the mitochondria. (reversible) (arm), encoded by DHFR2 or DHFR.
- 5.4466e-06 prot_Q86XF0 [extracellular] + pmet_HMR_4335_REV [mitochondria] -> dihydrofolate [mitochondria] + H+ [mitochondria] + NADPH [mitochondria]. (reversible) (No1), encoded by DHFR2.
- 4 ATP [mitochondria] + dihydrofolate [mitochondria] + 4 glutamate [mitochondria] + 0.00023742 prot_Q05932 [extracellular] -> 4 ADP [mitochondria] + pentaglutamyl-folate(DHF) [mitochondria] + 4 Pi [mitochondria]. (No1), encoded by FPGS.
- ATP [mitochondria] + glutamate [mitochondria] + pentaglutamyl-folate(DHF) [mitochondria] + 0.00023742 prot_Q05932 [extracellular] -> ADP [mitochondria] + hexaglutamyl-folate(DHF) [mitochondria] + Pi [mitochondria]. (No1), encoded by FPGS.
- ATP [mitochondria] + glutamate [mitochondria] + hexaglutamyl-folate(DHF) [mitochondria] + 0.00023742 prot_Q05932 [extracellular] -> ADP [mitochondria] + heptaglutamyl-folate(DHF) [mitochondria] + Pi [mitochondria]. (No1), encoded by FPGS.
- 5.4466e-06 prot_P00374 [extracellular] + pmet_HMR_4335_REV [mitochondria] -> dihydrofolate [mitochondria] + H+ [mitochondria] + NADPH [mitochondria]. (reversible) (No2), encoded by DHFR.
- 5.4466e-06 prot_P00374 [extracellular] + pmet_HMR_4335 [mitochondria] -> NADP+ [mitochondria] + THF [mitochondria]. (No2), encoded by DHFR.
- 5.4466e-06 prot_P00374 [extracellular] + pmet_HMR_4656 [mitochondria] -> dihydrofolate [mitochondria] + NADP+ [mitochondria]. (No2), encoded by DHFR.
- 5-formyl-THF [cytosol] + glutamate [cytosol] + 0.014393 prot_O95954 [extracellular] -> N-formimino-L-glutamate [cytosol] + THF [cytosol]. (No1), encoded by FTCD.
- ATP [cytosol] + formate [cytosol] + THF [cytosol] + 4.5687e-05 prot_P11586 [extracellular] -> 10-formyl-THF [cytosol] + ADP [cytosol] + Pi [cytosol]. (No1), encoded by MTHFD1.
- 10-formyl-THF + H2O + NADP+ -> pmet_HMR_4336 in the cytosol. (arm), encoded by ALDH1L2 or ALDH1L1.
- pmet_HMR_4336 [cytosol] + 0.00027778 prot_Q3SY69 [extracellular] -> CO2 [cytosol] + H+ [cytosol] + NADPH [cytosol] + THF [cytosol]. (No1), encoded by ALDH1L2.
- 4 ATP [cytosol] + 4 glutamate [cytosol] + THF [cytosol] + 0.00023742 prot_Q05932 [extracellular] -> 4 ADP [cytosol] + pentaglutamyl-folate(THF) [cytosol] + 4 Pi [cytosol]. (No1), encoded by FPGS.
- ATP [cytosol] + glutamate [cytosol] + pentaglutamyl-folate(THF) [cytosol] + 0.00023742 prot_Q05932 [extracellular] -> ADP [cytosol] + hexaglutamyl-folate(THF) [cytosol] + Pi [cytosol]. (No1), encoded by FPGS.
- ATP [cytosol] + glutamate [cytosol] + hexaglutamyl-folate(THF) [cytosol] + 0.00023742 prot_Q05932 [extracellular] -> ADP [cytosol] + heptaglutamyl-folate(THF) [cytosol] + Pi [cytosol]. (No1), encoded by FPGS.
- NAD+ + THF -> pmet_HMR_4332_REV in the cytosol. (reversible) (arm), encoded by DHFR2 or DHFR.
- 5.4466e-06 prot_Q86XF0 [extracellular] + pmet_HMR_4332_REV [cytosol] -> dihydrofolate [cytosol] + H+ [cytosol] + NADH [cytosol]. (reversible) (No1), encoded by DHFR2.
- dihydrofolate + H+ + NADH -> pmet_HMR_4332 in the cytosol. (arm), encoded by DHFR2 or DHFR.
- pmet_HMR_4332 [cytosol] + 5.4466e-06 prot_Q86XF0 [extracellular] -> NAD+ [cytosol] + THF [cytosol]. (No1), encoded by DHFR2.
- NADP+ + THF -> pmet_HMR_4333_REV in the cytosol. (reversible) (arm), encoded by DHFR2 or DHFR.
- 5.4466e-06 prot_Q86XF0 [extracellular] + pmet_HMR_4333_REV [cytosol] -> dihydrofolate [cytosol] + H+ [cytosol] + NADPH [cytosol]. (reversible) (No1), encoded by DHFR2.
- dihydrofolate + H+ + NADPH -> pmet_HMR_4333 in the cytosol. (arm), encoded by DHFR2 or DHFR.
- 5.4466e-06 prot_Q86XF0 [extracellular] + pmet_HMR_4333 [cytosol] -> NADP+ [cytosol] + THF [cytosol]. (No1), encoded by DHFR2.
- 5.4466e-06 prot_P00374 [extracellular] + pmet_HMR_4333 [cytosol] -> NADP+ [cytosol] + THF [cytosol]. (No2), encoded by DHFR.
- 4 ATP [cytosol] + dihydrofolate [cytosol] + 4 glutamate [cytosol] + 0.00023742 prot_Q05932 [extracellular] -> 4 ADP [cytosol] + pentaglutamyl-folate(DHF) [cytosol] + 4 Pi [cytosol]. (No1), encoded by FPGS.
- ATP [cytosol] + glutamate [cytosol] + pentaglutamyl-folate(DHF) [cytosol] + 0.00023742 prot_Q05932 [extracellular] -> ADP [cytosol] + hexaglutamyl-folate(DHF) [cytosol] + Pi [cytosol]. (No1), encoded by FPGS.
- ATP [cytosol] + glutamate [cytosol] + hexaglutamyl-folate(DHF) [cytosol] + 0.00023742 prot_Q05932 [extracellular] -> ADP [cytosol] + heptaglutamyl-folate(DHF) [cytosol] + Pi [cytosol]. (No1), encoded by FPGS.
- dihydrofolate + NAD+ -> pmet_HMR_4654_REV in the cytosol. (reversible) (arm), encoded by DHFR2 or DHFR.
- 5.4466e-06 prot_Q86XF0 [extracellular] + pmet_HMR_4654_REV [cytosol] -> folate [cytosol] + H+ [cytosol] + NADH [cytosol]. (reversible) (No1), encoded by DHFR2.
- folate + H+ + NADH -> pmet_HMR_4654 in the cytosol. (arm), encoded by DHFR2 or DHFR.
- 0.0002572 prot_Q86XF0 [extracellular] + pmet_HMR_4654 [cytosol] -> dihydrofolate [cytosol] + NAD+ [cytosol]. (No1), encoded by DHFR2.
- dihydrofolate + NADP+ -> pmet_HMR_4655_REV in the cytosol. (reversible) (arm), encoded by DHFR2 or DHFR.
- 5.4466e-06 prot_Q86XF0 [extracellular] + pmet_HMR_4655_REV [cytosol] -> folate [cytosol] + H+ [cytosol] + NADPH [cytosol]. (reversible) (No1), encoded by DHFR2.
- folate + H+ + NADPH -> pmet_HMR_4655 in the cytosol. (arm), encoded by DHFR2 or DHFR.
- 5.4466e-06 prot_Q86XF0 [extracellular] + pmet_HMR_4655 [cytosol] -> dihydrofolate [cytosol] + NADP+ [cytosol]. (No1), encoded by DHFR2.
- 5.4466e-06 prot_P00374 [extracellular] + pmet_HMR_4655 [cytosol] -> dihydrofolate [cytosol] + NADP+ [cytosol]. (No2), encoded by DHFR.
- 5.4466e-06 prot_P00374 [extracellular] + pmet_HMR_4655_REV [cytosol] -> folate [cytosol] + H+ [cytosol] + NADPH [cytosol]. (reversible) (No2), encoded by DHFR.
- 0.0002572 prot_P00374 [extracellular] + pmet_HMR_4654 [cytosol] -> dihydrofolate [cytosol] + NAD+ [cytosol]. (No2), encoded by DHFR.
- 5.4466e-06 prot_P00374 [extracellular] + pmet_HMR_4654_REV [cytosol] -> folate [cytosol] + H+ [cytosol] + NADH [cytosol]. (reversible) (No2), encoded by DHFR.
- 5.4466e-06 prot_P00374 [extracellular] + pmet_HMR_4333_REV [cytosol] -> dihydrofolate [cytosol] + H+ [cytosol] + NADPH [cytosol]. (reversible) (No2), encoded by DHFR.
- pmet_HMR_4332 [cytosol] + 5.4466e-06 prot_P00374 [extracellular] -> NAD+ [cytosol] + THF [cytosol]. (No2), encoded by DHFR.
- 5.4466e-06 prot_P00374 [extracellular] + pmet_HMR_4332_REV [cytosol] -> dihydrofolate [cytosol] + H+ [cytosol] + NADH [cytosol]. (reversible) (No2), encoded by DHFR.
- pmet_HMR_4336 [cytosol] + 0.00027778 prot_O75891 [extracellular] -> CO2 [cytosol] + H+ [cytosol] + NADPH [cytosol] + THF [cytosol]. (No2), encoded by ALDH1L1.
- 10-formyl-THF [cytosol] + H+ [cytosol] + 2.073e-06 prot_P11586 [extracellular] -> 5,10-methenyl-THF [cytosol] + H2O [cytosol]. (No1), encoded by MTHFD1.
- 5,10-methenyl-THF [cytosol] + NH3 [cytosol] + 0.014393 prot_O95954 [extracellular] -> 5-formiminotetrahydrofolate [cytosol] + H+ [cytosol]. (No1), encoded by FTCD.
- 5-formiminotetrahydrofolate [cytosol] + H+ [cytosol] + 0.014393 prot_O95954 [extracellular] -> 5,10-methenyl-THF [cytosol] + NH3 [cytosol]. (reversible) (No1), encoded by FTCD.
- 5,10-methenyl-THF [cytosol] + NADPH [cytosol] + 2.073e-06 prot_P11586 [extracellular] -> 5,10-methylene-THF [cytosol] + NADP+ [cytosol]. (No1), encoded by MTHFD1.
- 5,10-methylene-THF [cytosol] + NADP+ [cytosol] + 2.7778e-05 prot_P11586 [extracellular] -> 5,10-methenyl-THF [cytosol] + NADPH [cytosol]. (reversible) (No1), encoded by MTHFD1.
- 5,10-methenyl-THF [cytosol] + NADH [cytosol] + 2.073e-06 prot_P11586 [extracellular] -> 5,10-methylene-THF [cytosol] + NAD+ [cytosol]. (No1), encoded by MTHFD1.
- 5,10-methylene-THF [cytosol] + NAD+ [cytosol] + 2.0425e-06 prot_P11586 [extracellular] -> 5,10-methenyl-THF [cytosol] + NADH [cytosol]. (reversible) (No1), encoded by MTHFD1.
- 5,10-methenyl-THF [cytosol] + H2O [cytosol] + 2.073e-06 prot_P11586 [extracellular] -> 10-formyl-THF [cytosol] + H+ [cytosol]. (reversible) (No1), encoded by MTHFD1.
- 10-formyl-THF [cytosol] + 4 ATP [cytosol] + 4 glutamate [cytosol] + 0.00023742 prot_Q05932 [extracellular] -> 10-formyl-THF-glu(5) [cytosol] + 4 ADP [cytosol] + 4 Pi [cytosol]. (No1), encoded by FPGS.
- 10-formyl-THF-glu(5) [cytosol] + ATP [cytosol] + glutamate [cytosol] + 0.00023742 prot_Q05932 [extracellular] -> 10-formyl-THF-glu(6) [cytosol] + ADP [cytosol] + Pi [cytosol]. (No1), encoded by FPGS.
- 10-formyl-THF-glu(6) [cytosol] + ATP [cytosol] + glutamate [cytosol] + 0.00023742 prot_Q05932 [extracellular] -> 10-formyl-THF-glu(7) [cytosol] + ADP [cytosol] + Pi [cytosol]. (No1), encoded by FPGS.
- GTP [cytosol] + H2O [cytosol] + 0.39683 prot_Q9NZB8 [extracellular] -> cPMP [cytosol] + PPi [cytosol]. (No1), encoded by MOCS1.
- cPMP [cytosol] + 2 PAPS [cytosol] + 1.213e-06 prot_O96007 [extracellular] -> molybdopterin [cytosol] + 2 PAP [cytosol]. (No1), encoded by MOCS2.
- ATP [cytosol] + molybdopterin [cytosol] + 0.23148 prot_Q9NQX3 [extracellular] -> adenylated molybdopterin [cytosol] + PPi [cytosol]. (No1), encoded by GPHN.
- 10-formyl-THF-glu(7) + H2O + 5.763e-06 prot_Q92820 -> 10-formyl-THF-glu(6) + glutamate in the extracellular. (No1), encoded by GGH.
- 10-formyl-THF-glu(6) + H2O + 5.763e-06 prot_Q92820 -> 10-formyl-THF-glu(5) + glutamate in the extracellular. (No1), encoded by GGH.
- 10-formyl-THF-glu(5) + 4 H2O + 5.763e-06 prot_Q92820 -> 10-formyl-THF + 4 glutamate in the extracellular. (No1), encoded by GGH.
- 10-formyl-THF-glu(7) [lysosome] + H2O [lysosome] + 5.763e-06 prot_Q92820 [extracellular] -> 10-formyl-THF-glu(6) [lysosome] + glutamate [lysosome]. (No1), encoded by GGH.
- 10-formyl-THF-glu(6) [lysosome] + H2O [lysosome] + 5.763e-06 prot_Q92820 [extracellular] -> 10-formyl-THF-glu(5) [lysosome] + glutamate [lysosome]. (No1), encoded by GGH.
- 10-formyl-THF-glu(5) [lysosome] + 4 H2O [lysosome] + 5.763e-06 prot_Q92820 [extracellular] -> 10-formyl-THF [lysosome] + 4 glutamate [lysosome]. (No1), encoded by GGH.
- H2O + heptaglutamyl-folate(DHF) + 5.763e-06 prot_Q92820 -> glutamate + hexaglutamyl-folate(DHF) in the extracellular. (No1), encoded by GGH.
- H2O + hexaglutamyl-folate(DHF) + 5.763e-06 prot_Q92820 -> glutamate + pentaglutamyl-folate(DHF) in the extracellular. (No1), encoded by GGH.
- 4 H2O + pentaglutamyl-folate(DHF) + 5.763e-06 prot_Q92820 -> dihydrofolate + 4 glutamate in the extracellular. (No1), encoded by GGH.
- H2O [lysosome] + heptaglutamyl-folate(DHF) [lysosome] + 5.763e-06 prot_Q92820 [extracellular] -> glutamate [lysosome] + hexaglutamyl-folate(DHF) [lysosome]. (No1), encoded by GGH.
- H2O [lysosome] + hexaglutamyl-folate(DHF) [lysosome] + 5.763e-06 prot_Q92820 [extracellular] -> glutamate [lysosome] + pentaglutamyl-folate(DHF) [lysosome]. (No1), encoded by GGH.
- 4 H2O [lysosome] + pentaglutamyl-folate(DHF) [lysosome] + 5.763e-06 prot_Q92820 [extracellular] -> dihydrofolate [lysosome] + 4 glutamate [lysosome]. (No1), encoded by GGH.
- H2O + heptaglutamyl-folate(THF) + 5.763e-06 prot_Q92820 -> glutamate + hexaglutamyl-folate(THF) in the extracellular. (No1), encoded by GGH.
- H2O + hexaglutamyl-folate(THF) + 5.763e-06 prot_Q92820 -> glutamate + pentaglutamyl-folate(THF) in the extracellular. (No1), encoded by GGH.
- 4 H2O + pentaglutamyl-folate(THF) + 5.763e-06 prot_Q92820 -> 4 glutamate + THF in the extracellular. (No1), encoded by GGH.
- H2O [lysosome] + heptaglutamyl-folate(THF) [lysosome] + 5.763e-06 prot_Q92820 [extracellular] -> glutamate [lysosome] + hexaglutamyl-folate(THF) [lysosome]. (No1), encoded by GGH.
- H2O [lysosome] + hexaglutamyl-folate(THF) [lysosome] + 5.763e-06 prot_Q92820 [extracellular] -> glutamate [lysosome] + pentaglutamyl-folate(THF) [lysosome]. (No1), encoded by GGH.
- 4 H2O [lysosome] + pentaglutamyl-folate(THF) [lysosome] + 5.763e-06 prot_Q92820 [extracellular] -> 4 glutamate [lysosome] + THF [lysosome]. (No1), encoded by GGH.
- 5-formyl-THF [cytosol] + ATP [cytosol] + H+ [cytosol] + 0.00027778 prot_P49914 [extracellular] -> 5,10-methenyl-THF [cytosol] + ADP [cytosol] + Pi [cytosol]. (No1), encoded by MTHFS.
- formate + NAD+ -> pmet_HMR_8758 in the cytosol. (arm), encoded by ALDH1L2 or ALDH1L1.
- 0.00027778 prot_Q3SY69 [extracellular] + pmet_HMR_8758 [cytosol] -> CO2 [cytosol] + H+ [cytosol] + NADH [cytosol]. (No1), encoded by ALDH1L2.
- 0.00027778 prot_O75891 [extracellular] + pmet_HMR_8758 [cytosol] -> CO2 [cytosol] + H+ [cytosol] + NADH [cytosol]. (No2), encoded by ALDH1L1.
- dihydrobiopterin [cytosol] + H+ [cytosol] + NADH [cytosol] + 9.9206e-07 prot_P09417 [extracellular] -> NAD+ [cytosol] + tetrahydrobiopterin [cytosol]. (No1), encoded by QDPR.
- NAD+ [cytosol] + tetrahydrobiopterin [cytosol] + 1.3889e-06 prot_P09417 [extracellular] -> dihydrobiopterin [cytosol] + H+ [cytosol] + NADH [cytosol]. (reversible) (No1), encoded by QDPR.

Subsystem: Folate metabolism